One subsystem of Path2Models BMID000000140566, a genome-scale metabolic model of Bos taurus: 72 reactions and 67 genes.
The model assigns no subsystems; reactions are grouped by the KEGG pathway of their KEGG reaction, so a group may be only a fragment of its pathway. Arrows are two-way because the pipeline did not curate directions.

1. 2-bromoacetaldehyde:glutathione S-(formylmethyl)transferase, EC 2.5.1.18
   H(+) + bromide + S-(Formylmethyl)glutathione <=> glutathione + 2-Bromoacetaldehyde  (intracellular)
   Genes: GSTA2 or LOC281806 or LOC327709 or MGST1 or GSTO1 or MGST3 or GSTT2 or GSTT1 or GSTA5 or GSTP1 or GSTA4 or GSTK1 or GSTO2 or GSTM3 or LOC615514 or GSTM2 or MGST2 or GSTA3 or GSTA1 or LOC783879 or LOC785216 or 789355

2. 1,2-dibromoethane,NADPH:oxygen oxidoreductase (RH-hydroxylating or -epoxidizing), EC 1.14.14.1
   H(+) + H2O + NADP(+) + 2-Bromoacetaldehyde + bromide <=> H(+) + dioxygen + NADPH + 1,2-dibromoethane  (intracellular)
   Genes: CYP2E1

3. 1,2-dibromoethane:glutathione ethylenetransferase (episulfonium-forming), EC 2.5.1.18
   2 H(+) + 2 bromide + Glutathione episulfonium ion <=> H(+) + glutathione + 1,2-dibromoethane  (intracellular)
   Genes: GSTA2 or LOC281806 or LOC327709 or MGST1 or GSTO1 or MGST3 or GSTT2 or GSTT1 or GSTA5 or GSTP1 or GSTA4 or GSTK1 or GSTO2 or GSTM3 or LOC615514 or GSTM2 or MGST2 or GSTA3 or GSTA1 or LOC783879 or LOC785216 or 789355

4. trichloroethene:glutathione S-(1,2-dichlorovinyl)transferase, EC 2.5.1.18
   H(+) + Cl(-) + DCVG <=> trichloroethene + glutathione  (intracellular)
   Genes: GSTA2 or LOC281806 or LOC327709 or MGST1 or GSTO1 or MGST3 or GSTT2 or GSTT1 or GSTA5 or GSTP1 or GSTA4 or GSTK1 or GSTO2 or GSTM3 or LOC615514 or GSTM2 or MGST2 or GSTA3 or GSTA1 or LOC783879 or LOC785216 or 789355

5. trichloroethene, NADPH:oxygen oxidoreductase (RH-hydroxylating or -epoxidizing), EC 1.14.14.1
   H2O + NADP(+) + trichloroacetaldehyde <=> H(+) + trichloroethene + dioxygen + NADPH  (intracellular)
   Genes: CYP2E1 or CYP2B6 or CYP2B39

6. trichloroethene, NADPH:oxygen oxidoreductase (RH-hydroxylating or -epoxidizing), EC 1.14.13.25, 1.14.14.1
   H2O + trichloroepoxyethane + NADP(+) <=> H(+) + trichloroethene + dioxygen + NADPH  (intracellular)
   Genes: CYP2E1 or CYP2B6 or CYP2B39

7. Trichloroethanol, NADPH:oxygen oxidoreductase (RH-hydroxylating or -epoxidizing), EC 1.14.14.1
   2 H(+) + H2O + trichloroacetate + NADP(+) <=> 2,2,2-trichloroethanol + dioxygen + NADPH  (intracellular)
   Genes: CYP2E1 or CYP2B6 or CYP2B39

8. UDP-glucuronate beta-D-glucuronosyltransferase, EC 2.4.1.17
   H(+) + UDP + Urochloralic acid <=> 2,2,2-trichloroethanol + UDP-alpha-D-glucuronate(3-)  (intracellular)
   Genes: LOC100138004 or LOC100138908 or LOC100140261 or LOC100296421 or UGT1A6 or UGT2A1 or MGC152010 or LOC530553 or UGT2B10 or LOC540615 or LOC615303 or UGT1A1

9. trichloroethanol:NAD+ oxidoreductase, EC 1.1.1.1
   H2O + 2,2,2-trichloroethanol + NAD(+) <=> H(+) + NADH(2-) + chloral hydrate  (intracellular)
   Genes: ADH5 or ADH1C or ADH6 or ADH4 or ADH7

10. Chloral:NAD(P)+ oxidoreductase, EC 1.2.1.5
   H(+) + H(+) + NADH(2-) + trichloroacetate <=> chloral hydrate + NAD(+)  (intracellular)
   Genes: ALDH3A1 or ALDH1A3 or LOC508879 or ALDH3B1

11. R09426, EC 2.4.1.17
   H(+) + 4-(Methylnitrosamino)-1-(3-pyridyl)-1-butanol glucuronide + UDP <=> 4-(Methylnitrosamino)-1-(3-pyridyl)-1-butanol + UDP-alpha-D-glucuronate(3-)  (intracellular)
   Genes: LOC100138004 or LOC100138908 or LOC100140261 or LOC100296421 or UGT1A6 or UGT2A1 or MGC152010 or LOC530553 or UGT2B10 or LOC540615 or LOC615303 or UGT1A1

12. carbonyl reductase, EC 1.1.1.146, 1.1.1.184, 1.3.1.20
   H(+) + 4-(N-nitrosomethylamino)-1-(3-pyridyl)butan-1-one + NADPH <=> 4-(Methylnitrosamino)-1-(3-pyridyl)-1-butanol + NADP(+)  (intracellular)
   Genes: HSD11B1 or CBR1 or CBR3 or CBR2

13. R09427, EC 2.4.1.17
   UDP + NNAL-N-glucuronide <=> 4-(Methylnitrosamino)-1-(3-pyridyl)-1-butanol + UDP-alpha-D-glucuronate(3-)  (intracellular)
   Genes: LOC100138004 or LOC100138908 or LOC100140261 or LOC100296421 or UGT1A6 or UGT2A1 or MGC152010 or LOC530553 or UGT2B10 or LOC540615 or LOC615303 or UGT1A1

14. R09424
   H2O + NADP(+) + 1-(Methylnitrosoamino)-4-(3-pyridinyl)-1,4-butanediol <=> H(+) + dioxygen + 4-(Methylnitrosamino)-1-(3-pyridyl)-1-butanol + NADPH  (intracellular)
   Genes: CYP2A13

15. R09425
   H(+) + dioxygen + 4-(Methylnitrosamino)-1-(3-pyridyl)-1-butanol + NADPH <=> alpha-[3-[(Hydroxymethyl)nitrosoamino]propyl]-3-pyridinemethanol + H2O + NADP(+)  (intracellular)
   Genes: CYP2A13

16. 1,1-dichloroethylene, NADPH:oxygen oxidoreductase (RH-hydroxylating or -epoxidizing), EC 1.14.14.1
   H2O + NADP(+) + 1,1-Dichloroethylene epoxide <=> H(+) + dioxygen + 1,1-dichloroethene + NADPH  (intracellular)
   Genes: CYP2E1

17. 1,1-dichloroethylene, NADPH:oxygen oxidoreductase (RH-hydroxylating or -epoxidizing), EC 1.14.14.1
   H2O + NADP(+) + 2,2-Dichloroacetaldehyde <=> H(+) + dioxygen + 1,1-dichloroethene + NADPH  (intracellular)
   Genes: CYP2E1

18. 1,1-dichloroethylene, NADPH:oxygen oxidoreductase (RH-hydroxylating or -epoxidizing), EC 1.14.14.1
   H2O + NADP(+) + Chloroacetyl chloride <=> H(+) + dioxygen + 1,1-dichloroethene + NADPH  (intracellular)
   Genes: CYP2E1

19. 4-bromophenol, NADPH:oxygen oxidoreductase (RH-hydroxylating or -epoxidizing), EC 1.14.14.1
   H(+) + H2O + NADP(+) + 4-Bromophenol-2,3-epoxide <=> H(+) + dioxygen + NADPH + 4-Bromophenol  (intracellular)
   Genes: CYP2E1

20. bromobenzene, NADPH:oxygen oxidoreductase (RH-hydroxylating or -epoxidizing), EC 1.14.14.1
   H2O + Bromobenzene-3,4-oxide + NADP(+) <=> H(+) + dioxygen + NADPH + bromobenzene  (intracellular)
   Genes: CYP2E1 or CYP2B6 or CYP2B39

21. bromobenzene, NADPH:oxygen oxidoreductase (RH-hydroxylating or -epoxidizing), EC 1.14.14.1
   H2O + Bromobenzene-2,3-oxide + NADP(+) <=> H(+) + dioxygen + NADPH + bromobenzene  (intracellular)
   Genes: CYP2E1 or CYP2B6 or CYP2B39

22. 1-nitronaphthalene, NADPH:oxygen oxidoreductase (RH-hydroxylating or -epoxidizing), EC 1.14.14.1
   H2O + 1-Nitronaphthalene-5,6-oxide + NADP(+) <=> H(+) + dioxygen + 1-nitronaphthalene + NADPH  (intracellular)
   Genes: CYP2E1 or CYP1A1 or CYP1A2 or CYP2B6 or CYP2B39

23. 1-nitronaphthalene, NADPH:oxygen oxidoreductase (RH-hydroxylating or -epoxidizing), EC 1.14.14.1
   H2O + NADP(+) + 1-Nitronaphthalene-7,8-oxide <=> H(+) + dioxygen + 1-nitronaphthalene + NADPH  (intracellular)
   Genes: CYP2E1 or CYP1A1 or CYP1A2 or CYP2B6 or CYP2B39

24. R09405, EC 1.14.14.1
   H(+) + aflatoxin B1 + dioxygen + NADPH <=> Aflatoxin M1 + H2O + NADP(+)  (intracellular)
   Genes: CYP1A2

25. R09406, EC 1.14.14.1
   H(+) + Aflatoxin M1 + dioxygen + NADPH <=> Aflatoxin-M1-8,9-epoxide + H2O + NADP(+)  (intracellular)
   Genes: CYP2A13

26. R09404, EC 1.14.14.1
   H(+) + aflatoxin B1 + dioxygen + NADPH <=> Aflatoxin Q1 + H2O + NADP(+)  (intracellular)
   Genes: CYP3A28 or CYP3A74 or CYP3A76

27. R09407, EC 1.14.14.1
   H(+) + aflatoxin B1 + dioxygen + NADPH <=> Aflatoxin B1-endo-8,9-epoxide + H2O + NADP(+)  (intracellular)
   Genes: CYP1A2

28. R09408, EC 1.14.14.1
   H2O + NADP(+) + aflatoxin B1 exo-8,9-epoxide <=> H(+) + aflatoxin B1 + dioxygen + NADPH  (intracellular)
   Genes: CYP3A28 or CYP1A2 or CYP3A74 or CYP3A76 or CYP2A13

29. benzo[a]pyrene-7,8-diol, NADPH:oxygen oxidoreductase (RH-hydroxylating or -epoxidizing), EC 1.14.14.1
   H(+) + dioxygen + Benzo[a]pyrene-7,8-diol + NADPH <=> benzo[a]pyrene diol epoxide I + H2O + NADP(+)  (intracellular)
   Genes: CYP3A28 or CYP1A1 or CYP3A74 or CYP1B1 or CYP2C23 or CYP3A76 or CYP2C90

30. 9-hydroxybenzo[a]pyrene, NADPH:oxygen oxidoreductase (RH-hydroxylating or -epoxidizing), EC 1.14.14.1
   H(+) + dioxygen + NADPH + 9-Hydroxybenzo[a]pyrene <=> 9-Hydroxybenzo[a]pyrene-4,5-oxide + H2O + NADP(+)  (intracellular)
   Genes: CYP3A28 or CYP1A1 or CYP3A74 or CYP1B1 or CYP2C23 or CYP3A76 or CYP2C90

31. Benzpyrene, NADPH:oxygen oxidoreductase (RH-hydroxylating or -epoxidizing), EC 1.14.14.1
   H2O + NADP(+) + Benzo[a]pyrene-9,10-oxide <=> H(+) + benzo[a]pyrene + dioxygen + NADPH  (intracellular)
   Genes: CYP3A28 or CYP1A1 or CYP3A74 or CYP1B1 or CYP2C23 or CYP3A76 or CYP2C90

32. Benzpyrene,NADPH:oxygen oxidoreductase (RH-hydroxylating or -epoxidizing), EC 1.14.14.1
   H2O + NADP(+) + Benzo[a]pyrene-7,8-oxide <=> H(+) + benzo[a]pyrene + dioxygen + NADPH  (intracellular)
   Genes: CYP3A28 or CYP1A1 or CYP3A74 or CYP1B1 or CYP2C23 or CYP3A76 or CYP2C90

33. Benzpyrene,NADPH:oxygen oxidoreductase (RH-hydroxylating or -epoxidizing), EC 1.14.14.1
   H2O + NADP(+) + Benzo[a]pyrene-4,5-oxide <=> H(+) + benzo[a]pyrene + dioxygen + NADPH  (intracellular)
   Genes: CYP3A28 or CYP1A1 or CYP3A74 or CYP1B1 or CYP2C23 or CYP3A76 or CYP2C90

34. R09416, EC 1.14.14.1
   H2O + NADP(+) + 1a,11b-Dihydro-4,9-dimethylbenz[a]anthra[3,4-b]oxirene <=> H(+) + dioxygen + NADPH + 7,12-dimethyltetraphene  (intracellular)
   Genes: CYP1B1

35. R09441, EC 1.14.14.1
   H(+) + dioxygen + NADPH + 7,12-dimethyltetraphene <=> 7-Hydroxymethyl-12-methylbenz[a]anthracene + H2O + NADP(+)  (intracellular)
   Genes: CYP1A1 or CYP2B6 or CYP2B39

36. 3'-phosphoadenylyl-sulfate:7-hydroxymethyl-12-methylbenz[a]anthracene sulfotransferase, EC 2.8.2.14
   H(+) + 7-Hydroxymethyl-12-methylbenz[a]anthracene sulfate + adenosine 3',5'-bisphosphate <=> 7-Hydroxymethyl-12-methylbenz[a]anthracene + 3'-phosphoadenosine-5'-phosphosulfate  (intracellular)
   Genes: SULT2A1

37. R09442, EC 1.14.14.1
   H(+) + dioxygen + NADPH + 7,12-dimethyltetraphene <=> 7,12-Dimethylbenz[a]anthracene 5,6-oxide + H2O + NADP(+)  (intracellular)
   Genes: CYP1A1 or CYP1B1

38. microsomal epoxide hydrolase, EC 3.3.2.9
   7,12-Dimethylbenz[a]anthracene 5,6-oxide + H2O <=> trans-5,6-Dihydro-5,6-dihydroxy-7,12-dimethylbenz[a]anthracene  (intracellular)
   Genes: EPHX1

39. R09418, EC 1.14.14.1
   H(+) + trans-3,4-Dihydro-3,4-dihydroxy-7,12-dimethylbenz[a]anthracene + dioxygen + NADPH <=> (1aalpha,2beta,3alpha,11calpha)-1a,2,3,11c-Tetrahydro-6,11-dimethylbenzo[6,7]phenanthro[3,4-b]oxirene-2,3-diol + H2O + NADP(+)  (intracellular)
   Genes: CYP1A1 or CYP1B1

40. 1,2-Dihydronaphthalene-1,2-diol dehydrogenase, EC 1.3.1.20
   H(+) + NADPH + naphthalene-1,2-diol <=> (1R,2S)-1,2-dihydronaphthalene-1,2-diol + NADP(+)  (intracellular)
   Genes: DHDH

41. (1R,2S)-naphthalene 1,2-oxide hydrolase, EC 3.3.2.9
   H2O + (1R,2S)-naphthalene 1,2-oxide <=> (1R,2S)-1,2-dihydronaphthalene-1,2-diol  (intracellular)
   Genes: EPHX1

42. (1S,2R)-naphthalene 1,2-oxide hydrolase, EC 3.3.2.9
   H2O + (1S,2R)-Naphthalene 1,2-oxide <=> (1R,2S)-1,2-dihydronaphthalene-1,2-diol  (intracellular)
   Genes: EPHX1

43. naphthalene, NADPH:oxygen oxidoreductase (RH-hydroxylating or -epoxidizing), EC 1.14.14.1
   H2O + (1R,2S)-naphthalene 1,2-oxide + NADP(+) <=> H(+) + naphthalene + dioxygen + NADPH  (intracellular)
   Genes: CYP2E1 or CYP1A1 or CYP1A2 or CYP2B6 or CYP2S1 or CYP2B39

44. Naphthalene, NADPH:oxygen oxidoreductase (RH-hydroxylating or -epoxidizing), EC 1.14.14.1
   H2O + (1S,2R)-Naphthalene 1,2-oxide + NADP(+) <=> H(+) + naphthalene + dioxygen + NADPH  (intracellular)
   Genes: CYP2E1 or CYP1A1 or CYP1A2 or CYP2B6 or CYP2S1 or CYP2B39

45. R09421, EC 1.14.14.1
   H(+) + dioxygen + 4-(N-nitrosomethylamino)-1-(3-pyridyl)butan-1-one + NADPH <=> 4-[(Hydroxymethyl)nitrosoamino]-1-(3-pyridinyl)-1-butanone + H2O + NADP(+)  (intracellular)
   Genes: CYP2D6 or CYP2E1 or CYP2A13 or CYP2D43

46. R09423
   H(+) + dioxygen + 4-(N-nitrosomethylamino)-1-(3-pyridyl)butan-1-one + NADPH <=> 4-Hydroxy-4-(methylnitrosoamino)-1-(3-pyridinyl)-1-butanone + H2O + NADP(+)  (intracellular)
   Genes: CYP2D6 or CYP2E1 or CYP2A13 or CYP2D43

47. 2,3-dihydro-2-S-glutathionyl-3-hydroxy bromobenzene glutathione-lyase (epoxide-forming), EC 2.5.1.18
   Bromobenzene-2,3-oxide + glutathione <=> 2,3-Dihydro-2-S-glutathionyl-3-hydroxy bromobenzene  (intracellular)
   Genes: GSTA2 or LOC281806 or LOC327709 or MGST1 or GSTO1 or MGST3 or GSTT2 or GSTT1 or GSTA5 or GSTP1 or GSTA4 or GSTK1 or GSTO2 or GSTM3 or LOC615514 or GSTM2 or MGST2 or GSTA3 or GSTA1 or LOC783879 or LOC785216 or 789355

48. 1,1-dichloroethylene-epoxide:glutathione S-(chloroepoxyethyl)transferase [2-(S-glutathionyl)acetyl-chloride-forming], EC 2.5.1.18
   H(+) + Cl(-) + 2-(S-Glutathionyl)acetyl chloride <=> glutathione + 1,1-Dichloroethylene epoxide  (intracellular)
   Genes: GSTA2 or LOC281806 or LOC327709 or MGST1 or GSTO1 or MGST3 or GSTT2 or GSTT1 or GSTA5 or GSTP1 or GSTA4 or GSTK1 or GSTO2 or GSTM3 or LOC615514 or GSTM2 or MGST2 or GSTA3 or GSTA1 or LOC783879 or LOC785216 or 789355

49. S-(2,2-dichloro-1-hydroxy)ethyl-glutathione 2,2-dichloroacetaldehyde-lyase (glutathione-forming), EC 2.5.1.18
   2,2-Dichloroacetaldehyde + glutathione <=> S-(2,2-Dichloro-1-hydroxy)ethyl glutathione  (intracellular)
   Genes: GSTA2 or LOC281806 or LOC327709 or MGST1 or GSTO1 or MGST3 or GSTT2 or GSTT1 or GSTA5 or GSTP1 or GSTA4 or GSTK1 or GSTO2 or GSTM3 or LOC615514 or GSTM2 or MGST2 or GSTA3 or GSTA1 or LOC783879 or LOC785216 or 789355

50. chloroacetyl-chloride:glutathione S-chloroacetyltransferase, EC 2.5.1.18
   H(+) + Cl(-) + S-(2-Chloroacetyl)glutathione <=> Chloroacetyl chloride + glutathione  (intracellular)
   Genes: GSTA2 or LOC281806 or LOC327709 or MGST1 or GSTO1 or MGST3 or GSTT2 or GSTT1 or GSTA5 or GSTP1 or GSTA4 or GSTK1 or GSTO2 or GSTM3 or LOC615514 or GSTM2 or MGST2 or GSTA3 or GSTA1 or LOC783879 or LOC785216 or 789355

51. 2-(S-glutathionyl)acetyl-chloride:glutathione 2-(S-glutathionyl)acetyltransferase, EC 2.5.1.18
   H(+) + Cl(-) + 2-(S-Glutathionyl)acetyl glutathione <=> glutathione + 2-(S-Glutathionyl)acetyl chloride  (intracellular)
   Genes: GSTA2 or LOC281806 or LOC327709 or MGST1 or GSTO1 or MGST3 or GSTT2 or GSTT1 or GSTA5 or GSTP1 or GSTA4 or GSTK1 or GSTO2 or GSTM3 or LOC615514 or GSTM2 or MGST2 or GSTA3 or GSTA1 or LOC783879 or LOC785216 or 789355

52. 3,4-dihydro-3-hydroxy-4-S-glutathionyl bromobenzene glutathione-lyase (epoxide-forming), EC 2.5.1.18
   Bromobenzene-3,4-oxide + glutathione <=> 3,4-Dihydro-3-hydroxy-4-S-glutathionyl bromobenzene  (intracellular)
   Genes: GSTA2 or LOC281806 or LOC327709 or MGST1 or GSTO1 or MGST3 or GSTT2 or GSTT1 or GSTA5 or GSTP1 or GSTA4 or GSTK1 or GSTO2 or GSTM3 or LOC615514 or GSTM2 or MGST2 or GSTA3 or GSTA1 or LOC783879 or LOC785216 or 789355

53. 1-nitro-7-glutathionyl-8-hydroxy-7,8-dihydronaphthalene glutathione-lyase (epoxide-forming), EC 2.5.1.18
   1-Nitronaphthalene-7,8-oxide + glutathione <=> 1-Nitro-7-glutathionyl-8-hydroxy-7,8-dihydronaphthalene  (intracellular)
   Genes: GSTA2 or LOC281806 or LOC327709 or MGST1 or GSTO1 or MGST3 or GSTT2 or GSTT1 or GSTA5 or GSTP1 or GSTA4 or GSTK1 or GSTO2 or GSTM3 or LOC615514 or GSTM2 or MGST2 or GSTA3 or GSTA1 or LOC783879 or LOC785216 or 789355

54. 1-nitro-7-hydroxy-8-glutathionyl-7,8-dihydronaphthalene glutathione-lyase (epoxide-forming), EC 2.5.1.18
   1-Nitronaphthalene-7,8-oxide + glutathione <=> 1-Nitro-7-hydroxy-8-glutathionyl-7,8-dihydronaphthalene  (intracellular)
   Genes: GSTA2 or LOC281806 or LOC327709 or MGST1 or GSTO1 or MGST3 or GSTT2 or GSTT1 or GSTA5 or GSTP1 or GSTA4 or GSTK1 or GSTO2 or GSTM3 or LOC615514 or GSTM2 or MGST2 or GSTA3 or GSTA1 or LOC783879 or LOC785216 or 789355

55. 1-nitro-5-hydroxy-6-glutathionyl-5,6-dihydronaphthalene glutathione-lyase (epoxide-forming), EC 2.5.1.18
   1-Nitronaphthalene-5,6-oxide + glutathione <=> 1-Nitro-5-hydroxy-6-glutathionyl-5,6-dihydronaphthalene  (intracellular)
   Genes: GSTA2 or LOC281806 or LOC327709 or MGST1 or GSTO1 or MGST3 or GSTT2 or GSTT1 or GSTA5 or GSTP1 or GSTA4 or GSTK1 or GSTO2 or GSTM3 or LOC615514 or GSTM2 or MGST2 or GSTA3 or GSTA1 or LOC783879 or LOC785216 or 789355

56. 1-nitro-5-glutathionyl-6-hydroxy-5,6-dihydronaphthalene glutathione-lyase (epoxide-forming), EC 2.5.1.18
   1-Nitronaphthalene-5,6-oxide + glutathione <=> 1-Nitro-5-glutathionyl-6-hydroxy-5,6-dihydronaphthalene  (intracellular)
   Genes: GSTA2 or LOC281806 or LOC327709 or MGST1 or GSTO1 or MGST3 or GSTT2 or GSTT1 or GSTA5 or GSTP1 or GSTA4 or GSTK1 or GSTO2 or GSTM3 or LOC615514 or GSTM2 or MGST2 or GSTA3 or GSTA1 or LOC783879 or LOC785216 or 789355

57. glutathione-S-transferase, EC 2.5.1.18
   glutathione + aflatoxin B1 exo-8,9-epoxide <=> Aflatoxin B1exo-8,9-epoxide-GSH  (intracellular)
   Genes: GSTA2 or LOC281806 or LOC327709 or MGST1 or GSTO1 or MGST3 or GSTT2 or GSTT1 or GSTA5 or GSTP1 or GSTA4 or GSTK1 or GSTO2 or GSTM3 or LOC615514 or GSTM2 or MGST2 or GSTA3 or GSTA1 or LOC783879 or LOC785216 or 789355

58. 7,8-dihydro-7-hydroxy-8-S-glutathionyl-benzo[a]pyrene hydrolase, EC 2.5.1.18
   H2O + 7,8-Dihydro-7-hydroxy-8-S-glutathionyl-benzo[a]pyrene <=> Benzo[a]pyrene-7,8-diol + glutathione  (intracellular)
   Genes: GSTA2 or LOC281806 or LOC327709 or MGST1 or GSTO1 or MGST3 or GSTT2 or GSTT1 or GSTA5 or GSTP1 or GSTA4 or GSTK1 or GSTO2 or GSTM3 or LOC615514 or GSTM2 or MGST2 or GSTA3 or GSTA1 or LOC783879 or LOC785216 or 789355

59. benzo[a]pyrene-7,8-oxide hydrolase, EC 3.3.2.9
   H2O + Benzo[a]pyrene-7,8-oxide <=> Benzo[a]pyrene-7,8-diol  (intracellular)
   Genes: EPHX1

60. 4,5-dihydro-4-hydroxy-5-S-glutathionyl-benzo[a]pyrene glutathione-lyase (epoxide-forming), EC 2.5.1.18
   glutathione + Benzo[a]pyrene-4,5-oxide <=> 4,5-Dihydro-4-hydroxy-5-S-glutathionyl-benzo[a]pyrene  (intracellular)
   Genes: GSTA2 or LOC281806 or LOC327709 or MGST1 or GSTO1 or MGST3 or GSTT2 or GSTT1 or GSTA5 or GSTP1 or GSTA4 or GSTK1 or GSTO2 or GSTM3 or LOC615514 or GSTM2 or MGST2 or GSTA3 or GSTA1 or LOC783879 or LOC785216 or 789355

61. (1S)-hydroxy-(2S)-glutathionyl-1,2-dihydronaphthalene glutathione-lyase (epoxide-forming), EC 2.5.1.18
   (1S,2R)-Naphthalene 1,2-oxide + glutathione <=> (1S)-Hydroxy-(2S)-glutathionyl-1,2-dihydronaphthalene  (intracellular)
   Genes: GSTA2 or LOC281806 or LOC327709 or MGST1 or GSTO1 or MGST3 or GSTT2 or GSTT1 or GSTA5 or GSTP1 or GSTA4 or GSTK1 or GSTO2 or GSTM3 or LOC615514 or GSTM2 or MGST2 or GSTA3 or GSTA1 or LOC783879 or LOC785216 or 789355

62. (1R)-glutathionyl-(2R)-hydroxy-1,2-dihydronaphthalene glutathione-lyase (epoxide-forming), EC 2.5.1.18
   (1S,2R)-Naphthalene 1,2-oxide + glutathione <=> (1R)-Glutathionyl-(2R)-hydroxy-1,2-dihydronaphthalene  (intracellular)
   Genes: GSTA2 or LOC281806 or LOC327709 or MGST1 or GSTO1 or MGST3 or GSTT2 or GSTT1 or GSTA5 or GSTP1 or GSTA4 or GSTK1 or GSTO2 or GSTM3 or LOC615514 or GSTM2 or MGST2 or GSTA3 or GSTA1 or LOC783879 or LOC785216 or 789355

63. (1R)-hydroxy-(2R)-glutathionyl-1,2-dihydronaphthalene glutathione-lyase (epoxide-forming), EC 2.5.1.18
   (1R,2S)-naphthalene 1,2-oxide + glutathione <=> (1R)-Hydroxy-(2R)-glutathionyl-1,2-dihydronaphthalene  (intracellular)
   Genes: GSTA2 or LOC281806 or LOC327709 or MGST1 or GSTO1 or MGST3 or GSTT2 or GSTT1 or GSTA5 or GSTP1 or GSTA4 or GSTK1 or GSTO2 or GSTM3 or LOC615514 or GSTM2 or MGST2 or GSTA3 or GSTA1 or LOC783879 or LOC785216 or 789355

64. bromobenzene-3,4-oxide hydrolase, EC 3.3.2.9
   H2O + Bromobenzene-3,4-oxide <=> Bromobenzene-3,4-dihydrodiol  (intracellular)
   Genes: EPHX1

65. bromobenzene-2,3-oxide hydrolase, EC 3.3.2.9
   H2O + Bromobenzene-2,3-oxide <=> Bromobenzene-2,3-dihydrodiol  (intracellular)
   Genes: EPHX1

66. 1-nitronaphthalene-5,6-oxide hydrolase, EC 3.3.2.9
   H2O + 1-Nitronaphthalene-5,6-oxide <=> 1-Nitro-5,6-dihydroxy-dihydronaphthalene  (intracellular)
   Genes: EPHX1

67. epoxide hydrolase, EC 3.3.2.9
   H2O + aflatoxin B1 exo-8,9-epoxide <=> aflatoxin B1 8,9-dihydrodiol  (intracellular)
   Genes: EPHX1

68. R09412
   Aflatoxin B1 dialdehyde <=> 1,2,3,4-Tetrahydro-alpha,7-dihydroxy-beta-(hydroxymethyl)-9-methoxy-3,4-dioxocyclopenta[c][1]benzopyran-6-propanal  (intracellular)
   Genes: AKR7A2 or LOC788425

69. R09414
   6-[2,3-Dihydroxy-1-(hydroxymethyl)propyl]-1,2-dihydro-7-hydroxy-9-methoxy-cyclopenta[c][1]benzopyran-3,4-dione <=> 1,2,3,4-Tetrahydro-alpha,7-dihydroxy-beta-(hydroxymethyl)-9-methoxy-3,4-dioxocyclopenta[c][1]benzopyran-6-propanal  (intracellular)
   Genes: AKR7A2 or LOC788425

70. R09413
   Aflatoxin B1 dialdehyde <=> alpha-(1,2-Dihydroxyethyl)-1,2,3,4-tetrahydro-7-hydroxy-9-methoxy-3,4-dioxocyclopenta[c][1]benzopyran-6-acetaldehyde  (intracellular)
   Genes: AKR7A2 or LOC788425

71. R09415
   6-[2,3-Dihydroxy-1-(hydroxymethyl)propyl]-1,2-dihydro-7-hydroxy-9-methoxy-cyclopenta[c][1]benzopyran-3,4-dione <=> alpha-(1,2-Dihydroxyethyl)-1,2,3,4-tetrahydro-7-hydroxy-9-methoxy-3,4-dioxocyclopenta[c][1]benzopyran-6-acetaldehyde  (intracellular)
   Genes: AKR7A2 or LOC788425

72. microsomal epoxide hydrolase, EC 3.3.2.9
   H2O + 1a,11b-Dihydro-4,9-dimethylbenz[a]anthra[3,4-b]oxirene <=> trans-3,4-Dihydro-3,4-dihydroxy-7,12-dimethylbenz[a]anthracene  (intracellular)
   Genes: EPHX1

Genes: CYP2E1, CYP2B6, CYP2B39, GSTA2, LOC281806, LOC327709, MGST1, GSTO1, MGST3, GSTT2, GSTT1, GSTA5, GSTP1, GSTA4, GSTK1, GSTO2, GSTM3, LOC615514, GSTM2, MGST2, GSTA3, GSTA1, LOC783879, LOC785216, 789355, LOC100138004, LOC100138908, LOC100140261, LOC100296421, UGT1A6, UGT2A1, MGC152010, LOC530553, UGT2B10, LOC540615, LOC615303, UGT1A1, ALDH3A1, ALDH1A3, LOC508879, ALDH3B1, ADH5, ADH1C, ADH6, ADH4, ADH7, EPHX1, CYP1A1, CYP1A2, CYP3A28, CYP3A74, CYP3A76, CYP2A13, AKR7A2, LOC788425, CYP1B1, CYP2C23, CYP2C90, SULT2A1, DHDH, CYP2S1, HSD11B1, CBR1, CBR3, CBR2, CYP2D6, CYP2D43

Subsystem: Metabolism of xenobiotics by cytochrome P450